ecModel_batch (SysBioChalmers/EnzymeConstrained_humanModels): Beta oxidation of unsaturated fatty acids (n-7) (peroxisomal)
Organism: Homo sapiens
12 reactions and 9 genes.

reaction | equation | compartment | EC | gene rule | PMID
(arm) | (13Z)-eicosenoyl-CoA + O2 => pmet_HMR_3356 | peroxisome | - | ACOX3 or ACOX1 | -
(No1) | 12.8601 prot_O15254 [extracellular] + pmet_HMR_3356 [peroxisome] => H2O2 [peroxisome] + trans,cis-2,13-eicosadienoyl-CoA [peroxisome] | several | - | ACOX3 | -
(No1) | H2O [peroxisome] + trans,cis-2,13-eicosadienoyl-CoA [peroxisome] + 1.5288e-07 prot_P40939 [extracellular] + 1.5288e-07 prot_Q08426 [extracellular] + 1.5288e-07 prot_O75521 [extracellular] + 1.5288e-07 prot_P42126 [extracellular] => 3(S)-hydroxy-13-cis-eicosenoyl-CoA [peroxisome] | several | - | HADHA and EHHADH and ECI1 and ECI2 | -
(No1) | 3(S)-hydroxy-13-cis-eicosenoyl-CoA [peroxisome] + NAD+ [peroxisome] + 1.5288e-07 prot_Q08426 [extracellular] + 1.5288e-07 prot_P09110 [extracellular] + 1.5288e-07 prot_P51659 [extracellular] => 3-oxo-13-cis-eicosenoyl-CoA [peroxisome] + H+ [peroxisome] + NADH [peroxisome] | several | - | ACAA1 and EHHADH and HSD17B4 | -
(No1) | 3-oxo-13-cis-eicosenoyl-CoA [peroxisome] + CoA [peroxisome] + 1.8769e-05 prot_P09110 [extracellular] + 1.8769e-05 prot_Q9ULV0 [extracellular] => acetyl-CoA [peroxisome] + cis-vaccenoyl-CoA [peroxisome] | several | - | ACAA1 and MYO5B | -
(arm) | cis-vaccenoyl-CoA + O2 => pmet_HMR_3360 | peroxisome | - | ACOX3 or ACOX1 | -
(No1) | 12.8601 prot_O15254 [extracellular] + pmet_HMR_3360 [peroxisome] => H2O2 [peroxisome] + trans,cis-octadeca-2,11-dienoyl-CoA [peroxisome] | several | - | ACOX3 | -
(No1) | H2O [peroxisome] + trans,cis-octadeca-2,11-dienoyl-CoA [peroxisome] + 1.5288e-07 prot_P40939 [extracellular] + 1.5288e-07 prot_Q08426 [extracellular] + 1.5288e-07 prot_O75521 [extracellular] + 1.5288e-07 prot_P42126 [extracellular] => (S)-3-hydroxy-11-cis-octadecenoyl-CoA [peroxisome] | several | - | HADHA and EHHADH and ECI1 and ECI2 | -
(No1) | (S)-3-hydroxy-11-cis-octadecenoyl-CoA [peroxisome] + NAD+ [peroxisome] + 1.5288e-07 prot_Q08426 [extracellular] + 1.5288e-07 prot_P09110 [extracellular] + 1.5288e-07 prot_P51659 [extracellular] => 3-oxo-11-cis-octadecenoyl-CoA [peroxisome] + H+ [peroxisome] + NADH [peroxisome] | several | - | ACAA1 and EHHADH and HSD17B4 | -
(No1) | 3-oxo-11-cis-octadecenoyl-CoA [peroxisome] + CoA [peroxisome] + 1.8769e-05 prot_P09110 [extracellular] + 1.8769e-05 prot_Q9ULV0 [extracellular] => acetyl-CoA [peroxisome] + palmitoleoyl-CoA [peroxisome] | several | - | ACAA1 and MYO5B | -
(No2) | 12.8601 prot_Q15067 [extracellular] + pmet_HMR_3360 [peroxisome] => H2O2 [peroxisome] + trans,cis-octadeca-2,11-dienoyl-CoA [peroxisome] | several | - | ACOX1 | -
(No2) | 12.8601 prot_Q15067 [extracellular] + pmet_HMR_3356 [peroxisome] => H2O2 [peroxisome] + trans,cis-2,13-eicosadienoyl-CoA [peroxisome] | several | - | ACOX1 | -

Genes: ACOX3, ACOX1, HADHA, EHHADH, ECI1, ECI2, ACAA1, HSD17B4, MYO5B